Organism: Bos taurus
Category: Metabolic
Propagated by homology from PW041124

Reactions among these elements:
1. Dihydroxyacetone phosphate + NADH => Glycerol 3-phosphate + NAD; catalysed by Glycerol-3-phosphate dehydrogenase [NAD(+)], cytoplasmic (GPD1)
2. Isoeicosanoyl-CoA + Glycerol 3-phosphate => Coenzyme A + LysoPA(i-20:0/0:0); catalysed by Glycerol-3-phosphate acyltransferase (GNPAT)
3. LysoPA(i-20:0/0:0) + Anteisotridecanoyl-CoA => Coenzyme A + PA(i-20:0/a-13:0); catalysed by 1-Acyl-sn-glycerol-3-phosphate acyltransferase (AGPAT1)
4. PA(i-20:0/a-13:0) + Water => DG(i-20:0/a-13:0/0:0) + Phosphate; catalysed by Phosphatidate phosphatase
5. DG(i-20:0/a-13:0/0:0) + Heptadecanoyl-CoA => TG(i-20:0/a-13:0/17:0) + Coenzyme A; catalysed by Diacylglycerol O-acyltransferase

Proteins:
Glycerol-3-phosphate dehydrogenase [NAD(+)], cytoplasmic (GPD1, Q5EA88)

Metabolites:
Anteisotridecanoyl-CoA; Coenzyme A; DG(i-20:0/a-13:0/0:0); Dihydroxyacetone phosphate; Glycerol 3-phosphate; Heptadecanoyl-CoA; Hydrogen Ion; Isoeicosanoyl-CoA; LysoPA(i-20:0/0:0); NAD; NADH; PA(i-20:0/a-13:0); Phosphate; TG(i-20:0/a-13:0/17:0); Water

Summary:
A triglyceride (TG, triacylglycerol, TAG, or triacylglyceride) is an ester derived from glycerol and three fatty acids. Triglycerides are the main constituents of body fat in humans and other animals, as well as vegetable fat. They are also present in the blood to enable the bidirectional transference of adipose fat and blood glucose from the liver, and are a major component of human skin oils. (Wikipedia) De novo biosynthesis of triglycerides is also known as the phosphatidic acid pathway, and it is mainly associated with the liver and adipose tissue. All membrane-localized enzymes are coloured dark green in the image. First, dihydroxyacetone phosphate (or glycerone phosphate) from glycolysis is used by the cytosolic enzyme glycerol-3-phosphate dehydrogenase [NAD(+)] to synthesize sn-glycerol 3-phosphate. Second, the mitochondrial outer membrane enzyme glycerol-3-phosphate acyltransferase esterifies an acyl-group to the sn-1 position of sn-glycerol 3-phosphate to form 1-acyl-sn-glycerol 3-phosphate (lysophosphatidic acid or LPA). The next three steps are localized to the endoplasmic reticulum membrane. The enzyme 1-acyl-sn-glycerol-3-phosphate acyltransferase converts LPA into phosphatidic acid (1,2-diacyl-sn-glycerol 3-phosphate) by esterifying an acyl-group to the sn-2 position of the glycerol backbone. Next, magnesium-dependent phosphatidate phosphatase catalyzes the conversion of phosphatidic acid into diacylglycerol. Last, the enzyme diacylglycerol O-acyltransferase synthesizes triacylglycerol from diacylglycerol and a fatty acyl-CoA.

Pathway: De Novo Triacylglycerol Biosynthesis TG(i-20:0/a-13:0/17:0) (PW165681)